A KEGG organism pathway
Organism: Mycoplasma miroungirhinis (Prokaryotes > Bacteria > Mycoplasmatota > Mycoplasma)
Derived from the reference map by orthology, which does not show that the pathway is active here.
Only part of this genome's gene assignments is listed here.

## Reactions
  3-Phospho-D-glyceroyl phosphate <=> D-Glyceraldehyde 3-phosphate. D-Glyceraldehyde 3-phosphate + Orthophosphate + NAD+ <=> 3-Phospho-D-glyceroyl phosphate + NADH + H+ (R01061, EC 1.2.1.12). Catalysed by glyceraldehyde 3-phosphate dehydrogenase (phosphorylating): gap (HLA92_01325).
  2-Phospho-D-glycerate <=> Phosphoenolpyruvate. 2-Phospho-D-glycerate <=> Phosphoenolpyruvate + H2O (R00658, EC 4.2.1.11). Catalysed by enolase 1/2/3: eno (HLA92_02665).
  Pyruvate <=> Phosphoenolpyruvate. ATP + Pyruvate <=> ADP + Phosphoenolpyruvate (R00200, EC 2.7.1.40). Catalysed by pyruvate kinase: pyk (HLA92_00205).
  Pyruvate <=> Acetyl-CoA. Pyruvate + CoA + NAD+ <=> Acetyl-CoA + CO2 + NADH + H+ (R00209, EC 1.2.1.104). Catalysed by pyruvate dehydrogenase E1 component subunit alpha: HLA92_02130; dihydrolipoyl dehydrogenase: HLA92_01860, lpdA (HLA92_02305); pyruvate dehydrogenase E2 component (dihydrolipoyllysine-residue acetyltransferase): HLA92_02445.
  2-Oxoglutarate <=> Succinyl-CoA. 2-Oxoglutarate + CoA + NAD+ <=> Succinyl-CoA + CO2 + NADH + H+ (R08549, EC 1.2.1.105). Catalysed by dihydrolipoyl dehydrogenase: HLA92_01860, lpdA.
  D-Fructose 6-phosphate <=> D-Erythrose 4-phosphate. D-Fructose 6-phosphate + Orthophosphate <=> Acetyl phosphate + D-Erythrose 4-phosphate + H2O (R00761, EC 4.1.2.22). Catalysed by xylulose-5-phosphate/fructose-6-phosphate phosphoketolase: HLA92_01740.
  Carbamoyl phosphate <=> Ammonia + CO2. ATP + Ammonia + HCO3- <=> ADP + Carbamoyl phosphate + H2O (R00150, EC 2.7.2.2). Catalysed by carbamate kinase: HLA92_00520.
  (S)-Lactate <=> Pyruvate. (S)-Lactate + NAD+ <=> Pyruvate + NADH + H+ (R00703, EC 1.1.1.27). Catalysed by L-lactate dehydrogenase: HLA92_02230.

Name of this pathway: Microbial metabolism in diverse environments - Mycoplasma miroungirhinis
KEGG pathway mmio01120
Class: Pathway map
